One subsystem of Model Exported from COBRA Toolbox (sybirg/S12_gem), a genome-scale metabolic model of an organism or community that the file does not name: 3 reactions and 4 genes.

reaction | equation | compartment | EC | gene rule | PMID
L-ornithine carbamoyltransferase;ornithine carbamoyltransferase, catabolic | carbamoyl phosphate + L-ornithine <=> L-citrulline + H+ + phosphate | unknownCompartment1 | - | RPPX_RS03730 or RPPX_RS04125 | -
arginosuccinate synthetase;argininosuccinate synthase | ATP + L-aspartate + L-citrulline => AMP + L-arginino-succinate + diphosphate + H+ | unknownCompartment1 | - | RPPX_RS03685 | -
argininosuccinate lyase;argininosuccinase | L-arginino-succinate <=> L-arginine + fumarate | unknownCompartment1 | - | RPPX_RS08400 | -

Genes: RPPX_RS03685, RPPX_RS08400, RPPX_RS03730, RPPX_RS04125

Subsystem: urea cycle